One subsystem of Achromobacter xylosoxidans PCF1_G1387 (cristalzucsd/Achromobacter_xylosoxidans), a genome-scale metabolic model of Achromobacter xylosoxidans: 190 reactions and 158 genes (part 1 of 2).
The model file names no subsystems; reactions are grouped by the subsystem or pathway that their identifiers have in BiGG, VMH, KEGG or MetaCyc, so a group may be only a fragment of its pathway.

1. 3,4-Dihydroxy-2-butanone-4-phosphate synthase, EC 4.1.99.12
   D-Ribulose 5-phosphate → H+ + 3,4-dihydroxy-2-butanone 4-phosphate + Formate  (cytoplasm)
   Genes: fig|222.276.peg.4782 or fig|222.276.peg.3932

2. Riboflavin synthase, EC 2.5.1.9, 2.5.1.78
   4-(1-D-Ribitylamino)-5-aminouracil + 3,4-dihydroxy-2-butanone 4-phosphate → 6,7-Dimethyl-8-(1-D-ribityl)lumazine + Phosphate + 2 H2O  (cytoplasm)
   Genes: fig|222.276.peg.1623 or fig|222.276.peg.4783

3. Riboflavin synthase, EC 2.5.1.9
   2 6,7-Dimethyl-8-(1-D-ribityl)lumazine → 4-(1-D-Ribitylamino)-5-aminouracil + Riboflavin  (cytoplasm)
   Genes: fig|222.276.peg.1623

4. Riboflavin kinase, EC 2.7.1.26
   ATP + Riboflavin → H+ + ADP + FMN  (cytoplasm)
   Genes: fig|222.276.peg.245

5. FMN adenylyltransferase, EC 2.7.7.2
   H+ + ATP + FMN → Diphosphate + Flavin adenine dinucleotide oxidized  (cytoplasm)
   Genes: fig|222.276.peg.245

6. FMN reductase, EC 1.5.1.41, 1.5.1.42, 1.5.1.36, 1.5.1.39, 1.5.1.-
   H+ + FMN + Nicotinamide adenine dinucleotide - reduced → Nicotinamide adenine dinucleotide + Reduced FMN  (cytoplasm)
   Genes: fig|222.276.peg.2004 or fig|222.276.peg.3653

7. FMN reductase, EC 1.5.1.38, 1.5.1.39, 1.5.1.-
   H+ + FMN + Nicotinamide adenine dinucleotide phosphate - reduced → Nicotinamide adenine dinucleotide phosphate + Reduced FMN  (cytoplasm)
   Genes: fig|222.276.peg.3653

8. Flavin reductase, EC 1.5.1.41, 1.5.1.30
   H+ + Riboflavin + Nicotinamide adenine dinucleotide phosphate - reduced → Nicotinamide adenine dinucleotide phosphate + Reduced riboflavin  (cytoplasm)
   Genes: fig|222.276.peg.2004 or fig|222.276.peg.4905

9. Flavin reductase (NAD), EC 1.5.1.41, 1.5.1.36
   H+ + Riboflavin + Nicotinamide adenine dinucleotide - reduced → Nicotinamide adenine dinucleotide + Reduced riboflavin  (cytoplasm)
   Genes: fig|222.276.peg.2004

10. Glutathione oxidoreductase, EC 1.8.1.7
   H+ + Nicotinamide adenine dinucleotide phosphate - reduced + Oxidized glutathione ⇌ 2 Reduced glutathione + Nicotinamide adenine dinucleotide phosphate  (cytoplasm)
   Genes: fig|222.276.peg.1774

11. Formaldehyde glutathione ligase (spontaneous), EC 4.4.1.22
   Reduced glutathione + Formaldehyde ⇌ Hydroxymethylglutathione  (cytoplasm)
   Genes: none (spontaneous)

12. Formaldehyde dehydrogenase, EC 1.1.1.284
   Nicotinamide adenine dinucleotide + Hydroxymethylglutathione ⇌ H+ + S-Formylglutathione + Nicotinamide adenine dinucleotide - reduced  (cytoplasm)
   Genes: fig|222.276.peg.3704

13. S-Formylglutathione hydralase, EC 3.1.2.12
   H2O + S-Formylglutathione → H+ + Reduced glutathione + Formate  (cytoplasm)
   Genes: fig|222.276.peg.3760 or fig|222.276.peg.3760

14. NAD diphosphatase, EC 3.6.1.22, 3.6.1.9
   Nicotinamide adenine dinucleotide + H2O → 2 H+ + NMN + AMP  (cytoplasm)
   Genes: fig|222.276.peg.2722

15. Nicotinamide-nucleotide amidase, EC 3.5.1.42
   H2O + NMN → Ammonium + Nicotinate D-ribonucleotide  (cytoplasm)
   Genes: fig|222.276.peg.5773 or fig|222.276.peg.4787

16. Hydroxymethylpyrimidine kinase (ATP), EC 2.7.1.49
   ATP + 4-Amino-5-hydroxymethyl-2-methylpyrimidine → H+ + 4-Amino-2-methyl-5-phosphomethylpyrimidine + ADP  (cytoplasm)
   Genes: fig|222.276.peg.3491 or fig|222.276.peg.3394

17. Phosphomethylpyrimidine kinase, EC 2.7.4.7
   4-Amino-2-methyl-5-phosphomethylpyrimidine + ATP → ADP + 2-Methyl-4-amino-5-hydroxymethylpyrimidine diphosphate  (cytoplasm)
   Genes: fig|222.276.peg.3491 or fig|222.276.peg.3394

18. Thiamine-phosphate diphosphorylase, EC 2.5.1.3
   H+ + 2-Methyl-4-amino-5-hydroxymethylpyrimidine diphosphate + 4-Methyl-5-(2-phosphoethyl)-thiazole → Diphosphate + Thiamin monophosphate  (cytoplasm)
   Genes: fig|222.276.peg.3395

19. Thiamine-phosphate kinase, EC 2.7.4.16
   ATP + Thiamin monophosphate → Thiamine diphosphate + ADP  (cytoplasm)
   Genes: fig|222.276.peg.4785

20. 2-Methyl-4-amino-5-hydroxymethylpyrimidine diphosphatase
   H2O + 2-Methyl-4-amino-5-hydroxymethylpyrimidine diphosphate → H+ + 4-Amino-2-methyl-5-phosphomethylpyrimidine + Phosphate  (cytoplasm)
   Genes: fig|222.276.peg.1688

21. NAD kinase, EC 2.7.1.23
   Nicotinamide adenine dinucleotide + ATP → H+ + ADP + Nicotinamide adenine dinucleotide phosphate  (cytoplasm)
   Genes: fig|222.276.peg.2916

22. Isochorismate synthase, EC 5.4.4.2
   Chorismate → Isochorismate  (cytoplasm)
   Genes: fig|222.276.peg.3030

23. Isochorismatase, EC 3.3.2.1
   Isochorismate + H2O → Pyruvate + 2,3-Dihydro-2,3-dihydroxybenzoate  (cytoplasm)
   Genes: fig|222.276.peg.3400 or fig|222.276.peg.2994

24. 1-deoxy-D-xylulose 5-phosphate synthase, EC 2.2.1.7
   H+ + Glyceraldehyde 3-phosphate + Pyruvate → 1-deoxy-D-xylulose 5-phosphate + CO2  (cytoplasm)
   Genes: fig|222.276.peg.2397

25. 1-deoxy-D-xylulose reductoisomerase, EC 1.1.1.267
   H+ + 1-deoxy-D-xylulose 5-phosphate + Nicotinamide adenine dinucleotide phosphate - reduced → 2-C-methyl-D-erythritol 4-phosphate + Nicotinamide adenine dinucleotide phosphate  (cytoplasm)
   Genes: fig|222.276.peg.1470

26. 2-C-methyl-D-erythritol 4-phosphate cytidylyltransferase, EC 2.7.7.60
   H+ + CTP + 2-C-methyl-D-erythritol 4-phosphate → 4-(cytidine 5'-diphospho)-2-C-methyl-D-erythritol + Diphosphate  (cytoplasm)
   Genes: fig|222.276.peg.2735

27. 4-(cytidine 5'-diphospho)-2-C-methyl-D-erythritol kinase, EC 2.7.1.148
   4-(cytidine 5'-diphospho)-2-C-methyl-D-erythritol + ATP → H+ + 2-phospho-4-(cytidine 5'-diphospho)-2-C-methyl-D-erythritol + ADP  (cytoplasm)
   Genes: fig|222.276.peg.4756

28. 2-C-methyl-D-erythritol 2,4-cyclodiphosphate synthase, EC 4.6.1.12
   2-phospho-4-(cytidine 5'-diphospho)-2-C-methyl-D-erythritol → 2-C-methyl-D-erythritol 2,4-cyclodiphosphate + CMP  (cytoplasm)
   Genes: fig|222.276.peg.2734

29. 2C-methyl-D-erythritol 2,4 cyclodiphosphate dehydratase
   2 Flavodoxin reduced + H+ + 2-C-methyl-D-erythritol 2,4-cyclodiphosphate → H2O + 2 Flavodoxin semi oxidized + 1-hydroxy-2-methyl-2-(E)-butenyl 4-diphosphate  (cytoplasm)
   Genes: fig|222.276.peg.1985

30. 1-hydroxy-2-methyl-2-(E)-butenyl 4-diphosphate reductase (dmpp), EC 1.17.1.2
   H+ + 1-hydroxy-2-methyl-2-(E)-butenyl 4-diphosphate + Nicotinamide adenine dinucleotide - reduced → Nicotinamide adenine dinucleotide + H2O + Dimethylallyl diphosphate  (cytoplasm)
   Genes: fig|222.276.peg.2459

31. Dimethylallyltranstransferase, EC 2.5.1.1
   Isopentenyl diphosphate + Dimethylallyl diphosphate → Geranyl diphosphate + Diphosphate  (cytoplasm)
   Genes: fig|222.276.peg.2398 or fig|222.276.peg.4403

32. Geranyltranstransferase, EC 2.5.1.10
   Geranyl diphosphate + Isopentenyl diphosphate → Diphosphate + Farnesyl diphosphate  (cytoplasm)
   Genes: fig|222.276.peg.2398

33. Undecaprenyl diphosphate synthase, EC 2.5.1.31
   Farnesyl diphosphate + 8 Isopentenyl diphosphate → 8 Diphosphate + Undecaprenyl diphosphate  (cytoplasm)
   Genes: fig|222.276.peg.1472

34. Heme O synthase, EC 2.5.1.-
   Farnesyl diphosphate + H2O + Protoheme → Diphosphate + Heme O  (cytoplasm)
   Genes: fig|222.276.peg.3745

35. Octaprenyl pyrophosphate synthase, EC 2.5.1.90
   Farnesyl diphosphate + 5 Isopentenyl diphosphate → All-trans-Octaprenyl diphosphate + 5 Diphosphate  (cytoplasm)
   Genes: fig|222.276.peg.4403

36. Hydroxybenzoate octaprenyltransferase, EC 2.5.1.39
   4-Hydroxybenzoate + All-trans-Octaprenyl diphosphate → Diphosphate + 3-Octaprenyl-4-hydroxybenzoate  (cytoplasm)
   Genes: fig|222.276.peg.4142

37. Octaprenyl-hydroxybenzoate decarboxylase, EC 4.1.1.98
   H+ + 3-Octaprenyl-4-hydroxybenzoate → 2-Octaprenylphenol + CO2  (cytoplasm)
   Genes: fig|222.276.peg.5133

38. 2-Octaprenylphenol hydroxylase (anaerobic)
   Nicotinamide adenine dinucleotide + 2 ATP + 2-Octaprenylphenol + 3 H2O → 3 H+ + 2 ADP + 2 Phosphate + 2-Octaprenyl-6-hydroxyphenol + Nicotinamide adenine dinucleotide - reduced  (cytoplasm)

39. 2-octaprenyl-6-hydroxyphenol methylase, EC 2.1.1.222
   S-Adenosyl-L-methionine + 2-Octaprenyl-6-hydroxyphenol → H+ + S-Adenosyl-L-homocysteine + 2-Octaprenyl-6-methoxyphenol  (cytoplasm)
   Genes: fig|222.276.peg.2524

40. 2-octaprenyl-6-methoxyphenol hydroxylase (NADPH)
   H+ + O2 + 2-Octaprenyl-6-methoxyphenol + Nicotinamide adenine dinucleotide phosphate - reduced → Nicotinamide adenine dinucleotide phosphate + H2O + 2-Octaprenyl-6-methoxy-1,4-benzoquinol  (cytoplasm)
   Genes: fig|222.276.peg.2970

41. 2-Octaprenyl-6-methoxy-benzoquinol methylase, EC 2.1.1.201
   S-Adenosyl-L-methionine + 2-Octaprenyl-6-methoxy-1,4-benzoquinol → H+ + S-Adenosyl-L-homocysteine + 2-Octaprenyl-3-methyl-6-methoxy- 1,4-benzoquinol  (cytoplasm)
   Genes: fig|222.276.peg.3493

42. 2-Octaprenyl-3-methyl-6-methoxy-1,4-benzoquinol hydroxylase (NADPHl)
   H+ + O2 + Nicotinamide adenine dinucleotide phosphate - reduced + 2-Octaprenyl-3-methyl-6-methoxy- 1,4-benzoquinol → Nicotinamide adenine dinucleotide phosphate + 2-Octaprenyl-3-methyl-5-hydroxy-6-methoxy-1,4-benzoquinol + H2O  (cytoplasm)
   Genes: fig|222.276.peg.3611

43. 3-Dimethylubiquinonol 3-methyltransferase, EC 2.1.1.64
   S-Adenosyl-L-methionine + 2-Octaprenyl-3-methyl-5-hydroxy-6-methoxy-1,4-benzoquinol → H+ + Ubiquinol-8 + S-Adenosyl-L-homocysteine  (cytoplasm)
   Genes: fig|222.276.peg.2524

44. 2-Octaprenylphenol hydroxylase (NADPH)
   H+ + O2 + 2-Octaprenylphenol + Nicotinamide adenine dinucleotide phosphate - reduced → Nicotinamide adenine dinucleotide phosphate + H2O + 2-Octaprenyl-6-hydroxyphenol  (cytoplasm)
   Genes: fig|222.276.peg.3611

45. 1-hydroxy-2-methyl-2-(E)-butenyl 4-diphosphate reductase (ipdp), EC 1.17.1.2
   H+ + 1-hydroxy-2-methyl-2-(E)-butenyl 4-diphosphate + Nicotinamide adenine dinucleotide - reduced → Nicotinamide adenine dinucleotide + H2O + Isopentenyl diphosphate  (cytoplasm)
   Genes: fig|222.276.peg.2459

46. Thiazole phosphate synthesis
   IscS with bound sulfur + H+ + 1-deoxy-D-xylulose 5-phosphate + ATP + Dehydroglycine + Nicotinamide adenine dinucleotide phosphate - reduced → Diphosphate + Nicotinamide adenine dinucleotide phosphate + 2 H2O + 4-Methyl-5-(2-phosphoethyl)-thiazole + AMP + IscS sulfur acceptor protein + CO2  (cytoplasm)
   Genes: fig|222.276.peg.311 and fig|222.276.peg.4391

47. ISC Cysteine desulfuration
   L-Cysteine + IscS sulfur acceptor protein → IscS with bound sulfur + L-Alanine  (cytoplasm)
   Genes: fig|222.276.peg.311

48. Alanine transaminase
   Pyridoxal 5'-phosphate + L-Alanine → Pyridoxamine 5'-phosphate + Pyruvate  (cytoplasm)
   Genes: fig|222.276.peg.3986 or fig|222.276.peg.2636 or fig|222.276.peg.3319

49. Pyridoxamine 5'-phosphate oxidase, EC 1.4.3.5
   O2 + Pyridoxamine 5'-phosphate + H2O → Pyridoxal 5'-phosphate + Ammonium + Hydrogen peroxide  (cytoplasm)
   Genes: fig|222.276.peg.3042

50. D-alanine transaminase
   Pyridoxal 5'-phosphate + D-Alanine → Pyridoxamine 5'-phosphate + Pyruvate  (cytoplasm)
   Genes: fig|222.276.peg.3319 or fig|222.276.peg.3986 or fig|222.276.peg.2636

51. Hypothetical enyme, EC 3.1.3.74
   Pyridoxamine 5'-phosphate + H2O → Pyridoxamine + Phosphate  (cytoplasm)
   Genes: fig|222.276.peg.4316

52. Pyridoxamine kinase, EC 2.7.1.35
   Pyridoxamine + ATP → H+ + ADP + Pyridoxamine 5'-phosphate  (cytoplasm)
   Genes: fig|222.276.peg.11

53. Pyridoxal 5-phosphate phosphatase, EC 3.1.3.74
   Pyridoxal 5'-phosphate + H2O → Phosphate + Pyridoxal  (cytoplasm)
   Genes: fig|222.276.peg.4316

54. Pyridoxal kinase, EC 2.7.1.35
   ATP + Pyridoxal → Pyridoxal 5'-phosphate + H+ + ADP  (cytoplasm)
   Genes: fig|222.276.peg.11

55. 8-amino-7-oxononanoate synthase, EC 2.3.1.47
   Pimeloyl-[acyl-carrier protein] + L-Alanine → 8-Amino-7-oxononanoate + CO2 + Acyl carrier protein  (cytoplasm)
   Genes: fig|222.276.peg.5426

56. Adenosylmethionine-8-amino-7-oxononanoate transaminase, EC 2.6.1.62
   S-Adenosyl-L-methionine + 8-Amino-7-oxononanoate ⇌ 7,8-Diaminononanoate + S-Adenosyl-4-methylthio-2-oxobutanoate  (cytoplasm)
   Genes: fig|222.276.peg.5427

57. Dethiobiotin synthase, EC 6.3.3.3
   ATP + 7,8-Diaminononanoate + CO2 → 3 H+ + ADP + Phosphate + Dethiobiotin  (cytoplasm)
   Genes: fig|222.276.peg.5423

58. Biotin synthase
   S-Adenosyl-L-methionine + [2Fe-2S] iron-sulfur cluster + Dethiobiotin → H+ + L-Methionine + 5'-Deoxyadenosine + [2Fe-1S] desulfurated iron-sulfur cluster + Biotin  (cytoplasm)
   Genes: fig|222.276.peg.5102

59. SUF [2Fe-2S] regeneration
   SufSE with bound sulfur + ATP + H2O + [2Fe-1S] desulfurated iron-sulfur cluster + SufBCD scaffold complex → 5 H+ + SufBCD with bound [2Fe-2S] cluster + ADP + Phosphate + SufSE sulfur acceptor complex  (cytoplasm)
   Genes: fig|222.276.peg.5017

60. SUF [2Fe-2S] Transfer
   4 H+ + SufBCD with bound [2Fe-2S] cluster → SufBCD scaffold complex + [2Fe-2S] iron-sulfur cluster  (cytoplasm)
   Genes: fig|222.276.peg.313

61. SUF Cysteine desulfuration
   L-Cysteine + SufSE sulfur acceptor complex → SufSE with bound sulfur + L-Alanine  (cytoplasm)
   Genes: fig|222.276.peg.2380

62. ISC [2Fe-2S] regeneration
   IscS with bound sulfur + [2Fe-1S] desulfurated iron-sulfur cluster + IscU scaffold protein → IscU with bound [2Fe-2S] cluster + 4 H+ + IscS sulfur acceptor protein  (cytoplasm)
   Genes: fig|222.276.peg.311 and fig|222.276.peg.312

63. ISC [2Fe-2S] Transfer
   IscU with bound [2Fe-2S] cluster + 4 H+ → [2Fe-2S] iron-sulfur cluster + IscU scaffold protein  (cytoplasm)
   Genes: fig|222.276.peg.313 and fig|222.276.peg.312

64. ISC [2Fe-2S] Synthesis
   2 IscS with bound sulfur + Flavin adenine dinucleotide reduced + 2 Fe2+ + IscU scaffold protein → IscU with bound [2Fe-2S] cluster + 6 H+ + 2 IscS sulfur acceptor protein + Flavin adenine dinucleotide oxidized  (cytoplasm)
   Genes: fig|222.276.peg.311 and fig|222.276.peg.312

65. ISC [2Fe-2S] Synthesis II
   IscU with bound [2Fe-2S] cluster + 2 IscS with bound sulfur + Flavin adenine dinucleotide reduced + 2 Fe2+ → 6 H+ + IscU with two bound [2Fe-2S] clusters + 2 IscS sulfur acceptor protein + Flavin adenine dinucleotide oxidized  (cytoplasm)
   Genes: fig|222.276.peg.311 and fig|222.276.peg.312

66. ISC [4Fe-4S] Reduction
   2 H+ + Flavin adenine dinucleotide reduced + IscU with two bound [2Fe-2S] clusters → IscU with bound [4Fe-4S] cluster + Flavin adenine dinucleotide oxidized  (cytoplasm)
   Genes: fig|222.276.peg.312

67. ISC [4Fe-4S] Transfer
   4 H+ + IscU with bound [4Fe-4S] cluster → IscU scaffold protein + [4Fe-4S] iron-sulfur cluster  (cytoplasm)
   Genes: fig|222.276.peg.313 and fig|222.276.peg.312

68. Lipoate synthase
   Octanoate (protein bound) + H+ + Nicotinamide adenine dinucleotide + 2 S-Adenosyl-L-methionine + [4Fe-4S] iron-sulfur cluster → 2 L-Methionine + 2 5'-Deoxyadenosine + 2 Fe2+ + Lipoate (protein bound) + [2Fe-2S] iron-sulfur cluster + Nicotinamide adenine dinucleotide - reduced  (cytoplasm)
   Genes: fig|222.276.peg.4209

69. 5'-deoxyadenosine nuclosidase
   5'-Deoxyadenosine + H2O → 5'-deoxyribose + Adenine  (cytoplasm)

70. Ferrochelatase, EC 4.99.1.1
   Protoporphyrin + Fe2+ → 2 H+ + Protoheme  (cytoplasm)
   Genes: fig|222.276.peg.2914

71. Sirohydrochlorin ferrochelatase, EC 4.99.1.4
   Fe2+ + Sirohydrochlorin → 3 H+ + Siroheme  (cytoplasm)
   Genes: fig|222.276.peg.5124

72. Iron-sulfur cluster repair
   Fe2+ + [3Fe-4S] damaged iron-sulfur cluster → [4Fe-4S] iron-sulfur cluster  (cytoplasm)

73. Iron-sulfur cluster damage (peroxide, spontaneous)
   2 H+ + Hydrogen peroxide + 2 [4Fe-4S] iron-sulfur cluster → 2 Iron (Fe3+) + 2 H2O + 2 [3Fe-4S] damaged iron-sulfur cluster  (cytoplasm)
   Genes: none (spontaneous)

74. Fe(III) reduction
   Flavin adenine dinucleotide reduced + 2 Iron (Fe3+) → 2 H+ + 2 Fe2+ + Flavin adenine dinucleotide oxidized  (cytoplasm)
   Genes: fig|222.276.peg.2004

75. Iron-sulfur cluster damage (nitrous oxide, spontaneous)
   2 H+ + 2 Nitric oxide + 2 [4Fe-4S] iron-sulfur cluster → Nitrous oxide + 2 Iron (Fe3+) + H2O + 2 [3Fe-4S] damaged iron-sulfur cluster  (cytoplasm)
   Genes: none (spontaneous)

76. MoaD sulfuration (nadh, assumed)
   IscS with bound sulfur + MoaD Protein with bound AMP + Nicotinamide adenine dinucleotide - reduced → Nicotinamide adenine dinucleotide + MoaD Protein with thiocarboxylate + AMP + IscS sulfur acceptor protein  (cytoplasm)
   Genes: fig|222.276.peg.5094 and fig|222.276.peg.311

77. Molybdopterin synthase
   Cyclic pyranopterin monophosphate + Copper + 2 MoaD Protein with thiocarboxylate → 5 H+ + Molybdopterin + 2 MoaD Protein with carboxylate  (cytoplasm)
   Genes: fig|222.276.peg.3036

78. Molybdopterin synthase sulfurylase
   H+ + ATP + MoaD Protein with carboxylate → MoaD Protein with bound AMP + Diphosphate  (cytoplasm)
   Genes: fig|222.276.peg.4391

79. Molybdopterin adenylyltransferase, EC 2.7.7.75
   H+ + Molybdopterin + ATP → Adenylated molybdopterin + Diphosphate  (cytoplasm)
   Genes: fig|222.276.peg.5163

80. Molybdenum cofactor synthase
   2 H+ + Adenylated molybdopterin + Molybdate → Copper + H2O + AMP + Molybdenum cofactor  (cytoplasm)
   Genes: fig|222.276.peg.5091

81. Bis-molybdenum cofactor synthase
   Adenylated molybdopterin + Molybdenum cofactor → Bis-molybdenum cofactor + Copper + AMP  (cytoplasm)
   Genes: fig|222.276.peg.5091

82. Bis-molybdopterin guanine dinucleotide synthase (single GDP)
   H+ + Bis-molybdenum cofactor + GTP → Bis-molybdopterin mono-guanine dinucleotide + Diphosphate  (cytoplasm)
   Genes: (fig|222.276.peg.1341 and fig|222.276.peg.5090) or fig|222.276.peg.5090

83. Bis-molybdopterin guanine dinucleotide synthase
   H+ + Bis-molybdopterin mono-guanine dinucleotide + GTP → Bis-molybdopterin guanine dinucleotide + Diphosphate  (cytoplasm)
   Genes: (fig|222.276.peg.1341 and fig|222.276.peg.5090) or fig|222.276.peg.5090

84. Molybdopterin guanine dinucleotide synthase
   H+ + GTP + Molybdenum cofactor → Molybdopterin guanine dinucleotide + Diphosphate  (cytoplasm)
   Genes: (fig|222.276.peg.1341 and fig|222.276.peg.5090) or fig|222.276.peg.5090

85. Molybdopterin cytidine dinucleotide synthase
   H+ + CTP + Molybdenum cofactor → Diphosphate + Molybdopterin cytosine dinucleotide  (cytoplasm)

86. Tungsten pterin cofactor synthase
   2 H+ + Adenylated molybdopterin + Tungstate → Tungsten binding cofactor + Copper + H2O + AMP  (cytoplasm)
   Genes: fig|222.276.peg.5091

87. Tungsten bispterin cofactor synthase
   Tungsten binding cofactor + Adenylated molybdopterin → Tungsten bispterin cofactor + Copper + AMP  (cytoplasm)
   Genes: fig|222.276.peg.5091

88. Tungsten bispterin guanine dinucleotide synthase (single GDP)
   H+ + Tungsten bispterin cofactor + GTP → Diphosphate + Tungsten bispterin cofactor mono-guanine dinucleotide  (cytoplasm)
   Genes: (fig|222.276.peg.1341 and fig|222.276.peg.5090) or fig|222.276.peg.5090

89. Tungsten bispterin guanine dinucleotide synthase
   H+ + Tungsten bispterin cofactor mono-guanine dinucleotide + GTP → Tungsten bispterin cofactor guanine dinucleotide + Diphosphate  (cytoplasm)
   Genes: (fig|222.276.peg.1341 and fig|222.276.peg.5090) or fig|222.276.peg.5090

90. Pyridoxine 5'-phosphate synthase
   Nicotinamide adenine dinucleotide + O-Phospho-4-hydroxy-L-threonine + 1-deoxy-D-xylulose 5-phosphate → H+ + Phosphate + Pyridoxine 5'-phosphate + 2 H2O + Nicotinamide adenine dinucleotide - reduced + CO2  (cytoplasm)
   Genes: fig|222.276.peg.2387 and fig|222.276.peg.5405

91. Pyridoxine 5-phosphate phosphatase, EC 3.1.3.74
   Pyridoxine 5'-phosphate + H2O → Pyridoxine + Phosphate  (cytoplasm)
   Genes: fig|222.276.peg.4316

92. Pyridoxine kinase, EC 2.7.1.35
   Pyridoxine + ATP → H+ + ADP + Pyridoxine 5'-phosphate  (cytoplasm)
   Genes: fig|222.276.peg.11

93. Pyridoxine 5'-phosphate oxidase, EC 1.4.3.5
   O2 + Pyridoxine 5'-phosphate → Pyridoxal 5'-phosphate + Hydrogen peroxide  (cytoplasm)
   Genes: fig|222.276.peg.3042

94. Pyridoxine 5'-phosphate oxidase (anaerboic
   Nicotinamide adenine dinucleotide + Pyridoxine 5'-phosphate → Pyridoxal 5'-phosphate + H+ + Nicotinamide adenine dinucleotide - reduced  (cytoplasm)

Subsystem: Cofactor and Prosthetic Group Biosynthesis